One subsystem of 292.416 (emmamglass/ProbioticsAndWomensHealth), a genome-scale metabolic model of Burkholderia cepacia: 8 reactions and 23 genes.
The model file names no subsystems; reactions are grouped by the subsystem or pathway that their identifiers have in BiGG, VMH, KEGG or MetaCyc, so a group may be only a fragment of its pathway.
The model names genes by KEGG entries, such as msp:Mspyr1_18940. These are probably homologs, not this organism's own genes.

reaction | equation | compartment | EC | gene rule | PMID
Androsta-1,4-Diene-3,17-Dione,Nadh:Oxygen Oxidoreductase (9Alpha-Hydroxylating) | 1,4-Androstadiene-3,17-dione + NADH + O2 + H+ → 9alpha-Hydroxyandrosta-1,4-diene-3,17-dione + H2O + NAD | cytosol | 1.14.13.142 | msp:Mspyr1_18940 or bcep:APZ15_31110 or mva:Mvan_4186 or bcep:APZ15_30835 or nfa:NFA_33560 | -
3-Hydroxy-9,10-Secoandrosta-1,3,5(10)-Triene-9,17-Dione,Fmnh2:Oxygen Oxidoreductase | 3-HSA + O2 + FMNH2 → 3,4-Dihydroxy-9,10-secoandrosta-1,3,5(10)-triene-9,17-dione + H2O + FMN | cytosol | 1.14.14.12 | mgo:AFA91_20495 or buu:WS70_27170 or cuh:BJN34_30950 or bmec:WJ16_26975 or mav:MAV_2166 or toy:FO059_14010 or cuh:BJN34_36040 | -
3,4-Dihydroxy-9,10-Secoandrosta-1,3,5(10)-Triene-9,17-Dione:Oxygen 4,5-Oxidoreductase (Decyclizing) | 3,4-Dihydroxy-9,10-secoandrosta-1,3,5(10)-triene-9,17-dione + O2 → 3-Hydroxy-5,9,17-trioxo-4,5:9,10-disecoandrosta-1(10),2-dien-4-oate + H+ | cytosol | 1.13.11.25 | bcep:APZ15_31025 | -
4,5:9,10-Diseco-3-Hydroxy-5,9,17-Trioxoandrosta-1(10),2-Diene-4-Oate Hydrolase ( (2Z,4Z)-2-Hydroxyhexa-2,4-Dienoate-Forming) | 3-Hydroxy-5,9,17-trioxo-4,5:9,10-disecoandrosta-1(10),2-dien-4-oate + H2O → 3-[(3aS,4S,7aS)-7a-methyl-1,5-dioxo-octahydro-1H-inden-4-yl]propanoate + (2Z,4Z)-2-hydroxyhexa-2,4-dienoate + H+ | cytosol | 3.7.1.17 | bcep:APZ15_31175 or kal:KALB_5123 | -
epiandrosterone:NAD+ oxidoreductase | Epiandrosterone + NAD ⇌ Androstanedione + NADH + H+ | cytosol | 1.1.1.51 | bcep:APZ15_31395 or kna:B0W47_14495 or ccx:COCOR_00721 | -
Dehydroepiandrosterone:Nad+ Oxidoreductase | NAD + DHA ⇌ NADH + H+ + 5-Androstene-3,17-dione | cytosol | 1.1.1.145, 1.1.1.51 | bcep:APZ15_31395 or kna:B0W47_14495 or ccx:COCOR_00721 | -
5-androstene-3,17-dione delta5-delta4-isomerase | 5-Androstene-3,17-dione ⇌ Androstenedione | cytosol | 5.3.3.1 | bsol:FSW04_25160 or nah:F5544_11490 or bcep:APZ15_24235 or euz:DVS28_a4276 | -
Cholesterol:Nad+ 3-Oxidoreductase | Cholesterol + NAD ⇌ Cholestenone + NADH + H+ | cytosol | 1.1.1.145, 5.3.3.1 | kbs:EPA93_33540 | -

Genes: bcep:APZ15_31175, kal:KALB_5123, bsol:FSW04_25160, nah:F5544_11490, bcep:APZ15_24235, euz:DVS28_a4276, msp:Mspyr1_18940, bcep:APZ15_31110, mva:Mvan_4186, bcep:APZ15_30835, nfa:NFA_33560, mgo:AFA91_20495, buu:WS70_27170, cuh:BJN34_30950, bmec:WJ16_26975, mav:MAV_2166, toy:FO059_14010, cuh:BJN34_36040, bcep:APZ15_31395, kna:B0W47_14495, ccx:COCOR_00721, kbs:EPA93_33540, bcep:APZ15_31025

Subsystem: Steroid degradation